Streptomycin biosynthesis in an organism or community that the file does not name
Subsystem of Erysipelatoclostridium_2 (cgj-tang/MAMBO_MCMC_run), a genome-scale metabolic model of an organism or community that the file does not name. It holds 5 reactions and 7 genes.
The model file names no subsystems; reactions are grouped by the subsystem or pathway that their identifiers have in BiGG, VMH, KEGG or MetaCyc, so a group may be only a fragment of its pathway.

1. dTTP:alpha-D-glucose-1-phosphate thymidylyltransferase, EC 2.7.7.24
   Glucose-1-phosphate + TTP <=> PPi + dTDPglucose  (cytosol_0)
   Genes: kb|g.1526.peg.2310

2. dTDPglucose 4,6-hydro-lyase, EC 4.2.1.46
   dTDPglucose => H2O + dTDP-4-oxo-6-deoxy-D-glucose  (cytosol_0)
   Genes: (kb|g.1526.peg.1537) or (kb|g.1526.peg.2471)

3. dTDP-4-dehydro-6-deoxy-D-glucose 3,5-epimerase, EC 5.1.3.13
   dTDP-4-oxo-6-deoxy-D-glucose <=> dTDP-4-oxo-L-rhamnose  (cytosol_0)
   Genes: kb|g.1526.peg.2747

4. dTDP-6-deoxy-L-mannose:NADP+ 4-oxidoreductase, EC 1.1.1.133
   NADP + dTDP-rhamnose <=> NADPH + H+ + dTDP-4-oxo-L-rhamnose  (cytosol_0)
   Genes: (kb|g.1526.peg.2963) or (kb|g.1526.peg.859)

5. ATP:D-glucose 6-phosphotransferase, EC 2.7.1.1, 2.7.1.2
   ATP + D-Glucose <=> ADP + D-glucose-6-phosphate  (cytosol_0)
   Genes: kb|g.1526.peg.1782